Cardiolipin Biosynthesis CL(18:0/18:1(11Z)/16:1(9Z)/16:1(9Z)) (SMP0078297, PW079313)

Organism: Bos taurus
Category: Metabolic

Description
Cardiolipin (CL) is an important component of the inner mitochondrial membrane where it constitutes about 20% of the total lipid composition. It is essential for the optimal function of numerous enzymes that are involved in mitochondrial energy metabolism. (Wikipedia) Cardiolipin biosynthesis occurs mainly in the mitochondria, but there also exists an alternative synthesis route for CDP-diacylglycerol that takes place in the endoplasmic reticulum. This second route may supplement this pathway. All membrane-localized enzymes are coloured dark green in the image. First, dihydroxyacetone phosphate (or glycerone phosphate) from glycolysis is used by the cytosolic enzyme glycerol-3-phosphate dehydrogenase [NAD(+)] to synthesize sn-glycerol 3-phosphate. Second, the mitochondrial outer membrane enzyme glycerol-3-phosphate acyltransferase esterifies an acyl-group to the sn-1 position of sn-glycerol 3-phosphate to form 1-acyl-sn-glycerol 3-phosphate (lysophosphatidic acid or LPA). Third, the enzyme 1-acyl-sn-glycerol-3-phosphate acyltransferase converts LPA into phosphatidic acid (PA or 1,2-diacyl-sn-glycerol 3-phosphate) by esterifying an acyl-group to the sn-2 position of the glycerol backbone. PA is then transferred to the inner mitochondrial membrane to continue cardiolipin synthesis. Fourth, magnesium-dependent phosphatidate cytidylyltransferase catalyzes the conversion of PA into CDP-diacylglycerol. Fifth, CDP-diacylglycerol--glycerol-3-phosphate 3-phosphatidyltransferase synthesizes phosphatidylglycerophosphate (PGP). Sixth, phosphatidylglycerophosphatase and protein-tyrosine phosphatase dephosphorylates PGP to form phosphatidylglycerol (PG). Last, cardiolipin synthase catalyzes the synthesis of cardiolipin by transferring a phosphatidyl group from a second CDP-diacylglycerol to PG. It requires a divalent metal cation cofactor.

Reactions
1. NADH + Dihydroxyacetone phosphate + Hydrogen Ion => NAD + Glycerol 3-phosphate; enzyme: Glycerol-3-phosphate dehydrogenase [NAD(+)], cytoplasmic (GPD1)
2. Stearoyl-CoA + Glycerol 3-phosphate => Coenzyme A + LPA(18:0/0:0); enzyme: Dihydroxyacetone phosphate acyltransferase (GNPAT)
3. LPA(18:0/0:0) + cis-Vaccenoyl-CoA => Coenzyme A + PA(18:0/18:1(11Z)); enzyme: 1-acyl-sn-glycerol-3-phosphate acyltransferase delta (AGPAT4)
4. Transport: PA(18:0/18:1(11Z)) [Mitochondrial Outer Membrane] => PA(18:0/18:1(11Z)) [Mitochondrial Inner Membrane]
5. Cytidine triphosphate + PA(18:0/18:1(11Z)) => CDP-DG(18:0/18:1(11Z)) + Pyrophosphate; enzyme: Phosphatidate cytidylyltransferase 2 (CDS2); EC 2.7.7.41
6. CDP-DG(18:0/18:1(11Z)) + Glycerol 3-phosphate => Cytidine monophosphate + PGP(18:0/18:1(11Z)); enzyme: CDP-diacylglycerol--glycerol-3-phosphate 3-phosphatidyltransferase, mitochondrial (PGS1); EC 2.7.8.5
7. Water + PGP(18:0/18:1(11Z)) => PG(18:0/18:1(11Z)) + Phosphate; enzyme: Protein tyrosine phosphatase, mitochondrial 1 (PTPMT1)
8. PG(18:0/18:1(11Z)) + CDP-DG(16:1(9Z)/16:1(9Z)) => Cytidine monophosphate + CL(18:0/18:1(11Z)/16:1(9Z)/16:1(9Z)); enzyme: CRLS1 protein (CRLS1)

Linked pathways
Glycolysis via Dihydroxyacetone phosphate

Proteins
Glycerol-3-phosphate dehydrogenase [NAD(+)], cytoplasmic (GPD1, Q5EA88); Phosphatidate cytidylyltransferase 2 (CDS2, A0JNC1); Dihydroxyacetone phosphate acyltransferase (GNPAT, A4IF87); CDP-diacylglycerol--glycerol-3-phosphate 3-phosphatidyltransferase, mitochondrial (PGS1, Q2KJ28); CRLS1 protein (CRLS1, A5PJS7); Protein tyrosine phosphatase, mitochondrial 1 (PTPMT1, Q2NKZ7); 1-acyl-sn-glycerol-3-phosphate acyltransferase delta (AGPAT4, Q5E9R2)

Metabolites
CDP-DG(16:1(9Z)/16:1(9Z)); CDP-DG(18:0/18:1(11Z)); CL(18:0/18:1(11Z)/16:1(9Z)/16:1(9Z)); Coenzyme A; Cytidine monophosphate; Cytidine triphosphate; Dihydroxyacetone phosphate; Glycerol 3-phosphate; Hydrogen Ion; LPA(18:0/0:0); NAD; NADH; PA(18:0/18:1(11Z)); PG(18:0/18:1(11Z)); PGP(18:0/18:1(11Z)); Phosphate; Pyrophosphate; Stearoyl-CoA; Water; cis-Vaccenoyl-CoA